Glycolysis / Gluconeogenesis - Methylobacterium sp. XJLW
KEGG pathway metx00010
Organism: Methylobacterium sp. XJLW (Prokaryotes > Bacteria > Alphaproteobacteria > Methylobacterium)
The steps and any description are KEGG's general ones. This genome's genes are matched to them by orthology.
Only part of this genome's gene assignments is listed here.
Class: Metabolism > Carbohydrate metabolism

Gluconeogenesis, oxaloacetate => fructose-6P (module M00003, complete in this genome):
1. Oxaloacetate => Phosphoenolpyruvate. Reaction R00431 or R00726 or R00341.
2. Phosphoenolpyruvate <=> 2-Phospho-D-glycerate. Reaction R00658.
3. 2-Phospho-D-glycerate <=> 3-Phospho-D-glycerate (R01518, EC 5.4.2.11, 5.4.2.12). Catalysed by 2,3-bisphosphoglycerate-dependent phosphoglycerate mutase: A3862_01680; 2,3-bisphosphoglycerate-independent phosphoglycerate mutase: A3862_08495; 2,3-bisphosphoglycerate-independent phosphoglycerate mutase: A3862_05080.
4. 3-Phospho-D-glycerate <=> 3-Phospho-D-glyceroyl phosphate. ATP + 3-Phospho-D-glycerate <=> ADP + 3-Phospho-D-glyceroyl phosphate (R01512, EC 2.7.2.3). Catalysed by phosphoglycerate kinase: A3862_01460.
5. 3-Phospho-D-glyceroyl phosphate <=> D-Glyceraldehyde 3-phosphate. Reaction R01061 or R01063.
6. D-Glyceraldehyde 3-phosphate <=> Glycerone phosphate. Reaction R01015.
7. Glycerone phosphate + D-Glyceraldehyde 3-phosphate <=> D-Fructose 1,6-bisphosphate. D-Fructose 1,6-bisphosphate <=> Glycerone phosphate + D-Glyceraldehyde 3-phosphate (R01068, EC 4.1.2.13). Catalysed by fructose-bisphosphate aldolase, class I: A3862_25045.
8. D-Fructose 1,6-bisphosphate => D-Fructose 6-phosphate. D-Fructose 1,6-bisphosphate + H2O <=> D-Fructose 6-phosphate + Orthophosphate (R00762, EC 3.1.3.11). Catalysed by fructose-1,6-bisphosphatase I: A3862_13655; fructose-1,6-bisphosphatase II / sedoheptulose-1,7-bisphosphatase: A3862_17205.

Further reactions:
  alpha-D-Glucose => alpha-D-Glucose 6-phosphate. ATP + alpha-D-Glucose <=> ADP + alpha-D-Glucose 6-phosphate (R01786, EC 2.7.1.2). Catalysed by glucokinase: A3862_03200.
  alpha-D-Glucose 6-phosphate <=> D-Fructose 6-phosphate (R13199, EC 5.3.1.9). Catalysed by transaldolase / glucose-6-phosphate isomerase: A3862_19250.
  Pyruvate + Thiamin diphosphate => 2-(alpha-Hydroxyethyl)thiamine diphosphate. Pyruvate + Thiamin diphosphate <=> 2-(alpha-Hydroxyethyl)thiamine diphosphate + CO2 (R00014, EC 1.2.4.1). Catalysed by pyruvate dehydrogenase E1 component subunit alpha: A3862_25635.
  2-(alpha-Hydroxyethyl)thiamine diphosphate + Enzyme N6-(lipoyl)lysine <=> [Dihydrolipoyllysine-residue acetyltransferase] S-acetyldihydrolipoyllysine + Thiamin diphosphate (R03270, EC 1.2.4.1). Catalysed by pyruvate dehydrogenase E1 component subunit alpha: A3862_25635.
  [Dihydrolipoyllysine-residue acetyltransferase] S-acetyldihydrolipoyllysine <=> Acetyl-CoA + Enzyme N6-(dihydrolipoyl)lysine. Acetyl-CoA + Enzyme N6-(dihydrolipoyl)lysine <=> CoA + [Dihydrolipoyllysine-residue acetyltransferase] S-acetyldihydrolipoyllysine (R02569, EC 2.3.1.12). Catalysed by pyruvate dehydrogenase E2 component (dihydrolipoyllysine-residue acetyltransferase): A3862_02635, A3862_25615.
  Enzyme N6-(dihydrolipoyl)lysine <=> Enzyme N6-(lipoyl)lysine. Enzyme N6-(dihydrolipoyl)lysine + NAD+ <=> Enzyme N6-(lipoyl)lysine + NADH + H+ (R07618, EC 1.8.1.4). Catalysed by dihydrolipoyl dehydrogenase: A3862_02640, A3862_12865, A3862_25610, A3862_25945.
  alpha-D-Glucose <=> beta-D-Glucose (R01602, EC 5.1.3.3). Catalysed by aldose 1-epimerase: A3862_10480.
  beta-D-Glucose => beta-D-Glucose 6-phosphate. ATP + beta-D-Glucose <=> ADP + beta-D-Glucose 6-phosphate (R01600, EC 2.7.1.2). Catalysed by glucokinase: A3862_03200.
  alpha-D-Glucose 6-phosphate <=> beta-D-Glucose 6-phosphate (R02739, EC 5.3.1.9). Catalysed by transaldolase / glucose-6-phosphate isomerase: A3862_19250.
  alpha-D-Glucose 6-phosphate <=> beta-D-Fructose 6-phosphate (R02740, EC 5.3.1.9). Catalysed by transaldolase / glucose-6-phosphate isomerase: A3862_19250.
  Acetate => Acetyl-CoA. ATP + Acetate + CoA <=> AMP + Diphosphate + Acetyl-CoA (R00235, EC 6.2.1.1). Catalysed by acetyl-CoA synthetase: A3862_02700, A3862_12535.
  Acetaldehyde <=> Acetate. Acetaldehyde + NAD+ + H2O <=> Acetate + NADH + H+ (R00710, EC 1.2.1.3). Catalysed by aldehyde dehydrogenase (NAD+): A3862_07665.
  Acetaldehyde <=> Acetate. Acetaldehyde + NADP+ + H2O <=> Acetate + NADPH + H+ (R00711, EC 1.2.1.-). Catalysed by aldehyde dehydrogenase: A3862_01505.
  Ethanol <=> Acetaldehyde. Ethanol + NAD+ <=> Acetaldehyde + NADH + H+ (R00754, EC 1.1.1.1). Catalysed by alcohol dehydrogenase, propanol-preferring: A3862_11245.
  Ethanol <=> Acetaldehyde. Ethanol + 2 Ferricytochrome c <=> 2 Ferrocytochrome c + Acetaldehyde + 2 H+ (R05198, EC 1.1.2.8). Catalysed by alcohol dehydrogenase (cytochrome c): A3862_18705, A3862_26515.
  Ethanol <=> Acetaldehyde. Ethanol + 2 Ferricytochrome cL <=> Acetaldehyde + 2 Ferrocytochrome cL + 2 H+ (R09127, EC 1.1.2.7). Catalysed by methanol dehydrogenase (cytochrome c) subunit 1: A3862_10300.

Modules complete in this genome:
  Glycolysis, core module involving three-carbon compounds (M00002)
  Gluconeogenesis, oxaloacetate => fructose-6P (M00003)
